One subsystem of Kavšček2015 - Genome-scale metabolic model of Yarrowia lipolytica (iMK735) (27410/group-assingment-team-10), a genome-scale metabolic model of Yarrowia lipolytica CLIB122: 4 reactions.

1. CO2 Golgi transport
   CO2 [cytosol] <=> CO2 [Golgi_Apparatus]

2. GDP Golgi transport via proton anitport
   H [cytosol] + GDP [Golgi_Apparatus] <=> GDP [cytosol] + H [Golgi_Apparatus]

3. phosphatidylethanolamine Golgi transport yeast specific
   phosphatidylethanolamine yeast specific [cytosol] <=> phosphatidylethanolamine yeast specific [Golgi_Apparatus]

4. phosphatidylserine Golgi transport yeast specific
   phosphatidylserine yeast specific [cytosol] <=> phosphatidylserine yeast specific [Golgi_Apparatus]

Subsystem: Transport  Golgi Apparatus